One subsystem of new_model_v2 (LewisLabUCSD/celegans_reconciliation), a genome-scale metabolic model of an organism or community that the file does not name: 109 reactions and 66 genes.

1. citrate transport via sodium symport
   Citrate [extracellular space] + 2 Sodium [extracellular space] ⇌ Citrate [cytosol] + 2 Sodium [cytosol]
   Genes: (R107.1) or (F31F6.6)
   Evidence: PMID 12480943

2. AKG transport via sodium symport
   2-Oxoglutarate [extracellular space] + 3 Sodium [extracellular space] ⇌ 2-Oxoglutarate [cytosol] + 3 Sodium [cytosol]
   Genes: B0285.6
   Evidence: PMID 8946005, 8967342

3. Water And Glycerol Transport by Aqp
   H2O [extracellular space] + Glycerol [extracellular space] ⇌ H2O [cytosol] + Glycerol [cytosol]
   Genes: C01G6.1 or M02F4.8 or Y69E1A.7 or F32A5.5 or K02G10.7

4. HDCAFAPMtc
   Hexadecanoate (n-C16:0) [extracellular space] → Hexadecanoate (n-C16:0) [cytosol]
   Genes: C01G6.1 or M02F4.8 or Y69E1A.7 or F32A5.5 or K02G10.7

5. Inosine transport in via proton symport
   H+ [extracellular space] + Inosine [extracellular space] ⇌ H+ [cytosol] + Inosine [cytosol]
   Genes: F52H2.4 or ZK822.5

6. Lignocerate Transport by FATP
   ATP [cytosol] + CoA [cytosol] + lignocerate [extracellular space] → tetracosanoyl-CoA [cytosol] + Diphosphate [cytosol] + AMP [cytosol]
   Genes: T27A1.5 or Y43F4B.7 or H32K16.1 or Y38H6C.17 or C44B7.6 or F59B2.2 or D1009.1 or F28D1.9

7. LGNCFATtc
   lignocerate [extracellular space] → lignocerate [cytosol]
   Genes: C01G6.1 or M02F4.8 or Y69E1A.7 or F32A5.5 or K02G10.7

8. OCDCAFAPMtc
   octadecanoate (n-C18:0) [extracellular space] → octadecanoate (n-C18:0) [cytosol]
   Genes: C01G6.1 or M02F4.8 or Y69E1A.7 or F32A5.5 or K02G10.7

9. OCDCAFATPtc
   ATP [cytosol] + CoA [cytosol] + octadecanoate (n-C18:0) [extracellular space] → Diphosphate [cytosol] + AMP [cytosol] + Stearoyl-CoA (n-C18:0CoA) [cytosol]
   Genes: T27A1.5 or Y43F4B.7 or H32K16.1 or Y38H6C.17 or C44B7.6 or F59B2.2 or D1009.1 or F28D1.9 or Y49E10.20 or C03F11.3 or Y76A2B.6

10. Heme Transport by ABCg2
   H2O [cytosol] + ATP [cytosol] + Protoheme [cytosol] → Phosphate [cytosol] + H+ [cytosol] + ADP [cytosol] + Protoheme [extracellular space]
   Genes: F20B6.3

11. release of heme into the blood
   Protoheme [cytosol] ⇌ Protoheme [extracellular space]

12. PMTFATPtc
   ATP [cytosol] + CoA [cytosol] + Hexadecanoate (n-C16:0) [extracellular space] → Diphosphate [cytosol] + AMP [cytosol] + Palmitoyl-CoA (n-C16:0CoA) [cytosol]
   Genes: D1009.1 or F28D1.9

13. Serotonin Transport by Ent4
   H+ [extracellular space] + Serotonin [extracellular space] ⇌ Serotonin [cytosol] + H+ [cytosol]
   Genes: F27E11.2 or F27E11.1

14. THMDt2r
   H+ [extracellular space] + Thymidine [extracellular space] ⇌ H+ [cytosol] + Thymidine [cytosol]
   Genes: F52H2.4 or ZK822.5

15. TTDCAFATPtc
   ATP [cytosol] + CoA [cytosol] + tetradecanoate (n-C14:0) [extracellular space] → Diphosphate [cytosol] + AMP [cytosol] + Tetradecanoyl-CoA (n-C14:0CoA) [cytosol]
   Genes: D1009.1 or F28D1.9

16. TTDCAt
   tetradecanoate (n-C14:0) [extracellular space] → tetradecanoate (n-C14:0) [cytosol]
   Genes: C01G6.1 or M02F4.8 or Y69E1A.7 or F32A5.5 or K02G10.7

17. maltose transport (uniport)
   Maltose [extracellular space] ⇌ Maltose [cytosol]
   Genes: (R09B5.11) or (H17B01.1)
   Evidence: PMID 10421229, 12750891, 3170580, 8504756, 9230074

18. D-xylose reversible transport
   D-xylose [extracellular space] ⇌ D-xylose [cytosol]
   Genes: (R09B5.11) or (H17B01.1)
   Evidence: PMID 10421229, 12750891, 3170580, 8504756, 9230074

19. galactose transport (uniport)
   D-Galactose [extracellular space] ⇌ D-Galactose [cytosol]
   Genes: (R09B5.11) or (H17B01.1)
   Evidence: PMID 10421229, 12750891, 3170580, 8504756, 9230074

20. glucose transport (uniport)
   Beta-D-glucose [extracellular space] ⇌ Beta-D-glucose [cytosol]
   Genes: (R09B5.11) or (H17B01.1)
   Evidence: PMID 10421229, 12750891, 3170580, 8504756, 9230074

21. lactose transport (uniport)
   L-lactate [extracellular space] ⇌ L-lactate [cytosol]
   Genes: C49F8.2

22. mannose transport (uniport)
   D-Mannose [extracellular space] ⇌ D-Mannose [cytosol]
   Genes: (R09B5.11) or (H17B01.1)
   Evidence: PMID 10421229, 12750891, 3170580, 8504756, 9230074

23. succinate transport via sodium symport
   Succinate [extracellular space] + 2 Sodium [extracellular space] ⇌ Succinate [cytosol] + 2 Sodium [cytosol]
   Genes: (F31F6.6) or (K08E5.2) or (R107.1)
   Evidence: PMID 12480943

24. sodium/proton exchanger
   H+ [cytosol] + Sodium [extracellular space] ⇌ H+ [extracellular space] + Sodium [cytosol]
   Genes: B0495.4
   Evidence: PMID 12939266

25. 4-aminobutyrate reversible transport in via sodium symport (1:2)
   2 Sodium [extracellular space] + 4-Aminobutanoate [extracellular space] ⇌ 2 Sodium [cytosol] + 4-Aminobutanoate [cytosol]
   Genes: T03F7.1
   Evidence: PMID 12719981

26. Na+-K+-Cl- cotransport (NH4+)
   ammonia [extracellular space] + Sodium [extracellular space] + 2 Chloride [extracellular space] ⇌ ammonia [cytosol] + 2 Chloride [cytosol] + Sodium [cytosol]
   Genes: Y37A1C.1

27. Na+-K+-Cl- cotransport
   Sodium [extracellular space] + 2 Chloride [extracellular space] + potassium [extracellular space] ⇌ 2 Chloride [cytosol] + Sodium [cytosol] + potassium [cytosol]
   Genes: Y37A1C.1

28. K+-Cl- cotransport
   Chloride [extracellular space] + potassium [extracellular space] ⇌ Chloride [cytosol] + potassium [cytosol]
   Genes: H16O14.1

29. D-aspartate transport via Na, H symport and K antiport
   H+ [extracellular space] + 3 Sodium [extracellular space] + D-aspartate [extracellular space] + potassium [cytosol] → H+ [cytosol] + D-aspartate [cytosol] + potassium [extracellular space] + 3 Sodium [cytosol]
   Genes: (C12D12.2) or (W03G1.1)
   Evidence: PMID 14530974
   Note: NOTES:SAB  see Kanai and Hediger 2003

30. Na+/Ca2+-K+ exchange
   Ca2+ [extracellular space] + potassium [extracellular space] + 4 Sodium [cytosol] ⇌ 4 Sodium [extracellular space] + Ca2+ [cytosol] + potassium [cytosol]
   Genes: (F35C12.2) or (Y32F6B.2)
   Evidence: PMID 10484410, 10662833, 11294880, 12379639, 14770312, 9478004

31. Ca ATPase, EC 3.6.3.6
   H2O [cytosol] + 3 H+ [cytosol] + ATP [cytosol] + Ca2+ [cytosol] → Phosphate [cytosol] + H+ [extracellular space] + ADP [cytosol] + Ca2+ [extracellular space]
   Genes: (Y67D8C.10) or (R05C11.3)
   Evidence: PMID 7876199, 8396145
   Note: NOTES:plasma membrane version (SR and ER versions also exist) stoichiometry actually varies (number of Ca/ATP transported). See 
                        PMID: 7876199 NJ

32. calcium / sodium antiporter (1:3), reversible
   3 Sodium [extracellular space] + Ca2+ [cytosol] ⇌ Ca2+ [extracellular space] + 3 Sodium [cytosol]
   Genes: (C10G8.5) or (Y113G7A.4)

33. L-aspartate transport via Na, H symport and K antiport
   H+ [extracellular space] + L-aspartate [extracellular space] + 3 Sodium [extracellular space] + potassium [cytosol] → H+ [cytosol] + L-aspartate [cytosol] + potassium [extracellular space] + 3 Sodium [cytosol]
   Genes: (C12D12.2) or (W03G1.1)
   Evidence: PMID 14530974
   Note: NOTES:SAB  see Kanai and Hediger 2003

34. Aspartate transport
   L-aspartate [cytosol] ⇌ L-aspartate [extracellular space]

35. Glutamate transport via Na, H symport and K antiport
   H+ [extracellular space] + L-glutamate [extracellular space] + 3 Sodium [extracellular space] + potassium [cytosol] → H+ [cytosol] + L-glutamate [cytosol] + potassium [extracellular space] + 3 Sodium [cytosol]
   Genes: (C12D12.2) or (W03G1.1)
   Evidence: PMID 14530974
   Note: NOTES:SAB  see Kanai and Hediger 2003

36. L-glutamate secretion via secretory vesicle (ATP driven), EC 3.6.3.21
   H2O [cytosol] + L-glutamate [cytosol] + ATP [cytosol] → Phosphate [cytosol] + H+ [cytosol] + L-glutamate [extracellular space] + ADP [cytosol]
   Genes: ZK512.6
   Evidence: PMID 11432869, 12811560, 15383652
   Note: NOTES:SAB This reaction represents the ATP driven secretion of glu from the cell.  It leaves out the vesicle because a 
                        compartment is not available for that. ATP demand is not known stoichiometrically.

37. Glutamate transport
   L-glutamate [cytosol] ⇌ L-glutamate [extracellular space]

38. Cys-Gly transport in via proton symport
   2 H+ [extracellular space] + Cys-Gly [extracellular space] → 2 H+ [cytosol] + Cys-Gly [cytosol]
   Genes: F56F4.5

39. phosphate transport in/out via three Na+ symporter
   Phosphate [extracellular space] + 3 Sodium [extracellular space] ⇌ Phosphate [cytosol] + 3 Sodium [cytosol]
   Genes: ZK563.2

40. ornithine transport via diffusion (extracellular to cytosol)
   Ornithine [extracellular space] → Ornithine [cytosol]
   Genes: (F23F1.6) or (B0454.6) or (C50D2.2)

41. 5-hydroxy-L-tryptophan secretion via secretory vesicle (ATP driven)
   H2O [cytosol] + 5-Hydroxy-L-tryptophan [cytosol] + ATP [cytosol] → Phosphate [cytosol] + H+ [cytosol] + ADP [cytosol] + 5-Hydroxy-L-tryptophan [extracellular space]
   Genes: W01C8.6

42. phosphate transport in/out via Na+ symporter
   Phosphate [extracellular space] + 1.5 Sodium [extracellular space] ⇌ Phosphate [cytosol] + 1.5 Sodium [cytosol]
   Genes: (C48A7.2) or (F09G2.3) or (B0222.3) or (B0222.2)

43. 5-formyltetrahydrofolate transport via anion exchange
   H2O [cytosol] + 5-Formyltetrahydrofolate [extracellular space] ⇌ H2O [extracellular space] + 5-Formyltetrahydrofolate [cytosol]
   Genes: (F56D2.2) or (F56D2.5)

44. Lipoic acid transport
   (R)-lipoate [cytosol] ⇌ (R)-lipoate [extracellular space]

45. Phosphate transport
   Phosphate [cytosol] ⇌ Phosphate [extracellular space]

46. Water transport
   H2O [cytosol] ⇌ H2O [extracellular space]

47. Proton transport
   H+ [cytosol] ⇌ H+ [extracellular space]

48. CO2 transport
   CO2 [cytosol] ⇌ CO2 [extracellular space]

49. Arginine transport
   L-arginine [cytosol] ⇌ L-arginine [extracellular space]

50. Histidine transport
   L-histidine [cytosol] ⇌ L-histidine [extracellular space]

51. Threonine transport
   L-threonine [cytosol] ⇌ L-threonine [extracellular space]

52. Tryptophan transport
   L-tryptophan [cytosol] ⇌ L-tryptophan [extracellular space]

53. Urea transport
   Urea [cytosol] ⇌ Urea [extracellular space]

54. O2 transport
   O2 [cytosol] ⇌ O2 [extracellular space]

55. Lysine transport
   L-lysine [cytosol] ⇌ L-lysine [extracellular space]

56. Phenylalanine transport
   phenylalanine [cytosol] ⇌ phenylalanine [extracellular space]

57. Ammonia transport
   ammonia [cytosol] ⇌ ammonia [extracellular space]

58. ammonia transport via proton antiport
   ammonia [cytosol] + H+ [extracellular space] ⇌ ammonia [extracellular space] + H+ [cytosol]
   Genes: (F08F3.3) or (B0240.1)

59. Vitamin B12 transport
   Adenosylcobalamin [cytosol] ⇌ Adenosylcobalamin [extracellular space]

60. THF transport
   hydroxyl [cytosol] + 5,6,7,8-Tetrahydrofolate [extracellular space] ⇌ 5,6,7,8-Tetrahydrofolate [cytosol] + hydroxyl [extracellular space]
   Genes: C06H2.4
   Note: LOCUS:_folt-1

61. myoinositol transport
   myo-Inositol [cytosol] ⇌ myo-Inositol [extracellular space]

62. N Acetylglucosamine transport
   N-Acetyl-D-glucosamine [cytosol] ⇌ N-Acetyl-D-glucosamine [extracellular space]

63. Thymine transport
   Thymine [cytosol] ⇌ Thymine [extracellular space]

64. cytidine transport
   Cytidine [cytosol] ⇌ Cytidine [extracellular space]

65. Adenosine transport
   Adenosine [cytosol] ⇌ Adenosine [extracellular space]

66. PABA transport
   p-aminobenzoate [cytosol] ⇌ p-aminobenzoate [extracellular space]

67. thiamin transport
   Thiamin [cytosol] ⇌ Thiamin [extracellular space]

68. biotin transport
   biotin [cytosol] ⇌ biotin [extracellular space]

69. Pantothenate transport
   (R)-pantothenate [cytosol] ⇌ (R)-pantothenate [extracellular space]

70. Niacin transport
   Nicotinate [cytosol] ⇌ Nicotinate [extracellular space]

71. Niacinamide transport
   Nicotinamide [cytosol] ⇌ Nicotinamide [extracellular space]

72. Pyridoxamine transport
   Pyridoxamine [cytosol] ⇌ Pyridoxamine [extracellular space]

73. Pyridoxine transport
   Pyridoxine [cytosol] ⇌ Pyridoxine [extracellular space]

74. Pyridoxal transport
   Pyridoxal [cytosol] ⇌ Pyridoxal [extracellular space]

75. Riboflavin transport
   Riboflavin [cytosol] ⇌ Riboflavin [extracellular space]

76. Sitosterol transport
   sitosterol [cytosol] ⇌ sitosterol [extracellular space]

77. Asparagine transport
   L-asparagine [cytosol] ⇌ L-asparagine [extracellular space]

78. Alanine transport
   L-alanine [cytosol] ⇌ L-alanine [extracellular space]

79. Cysteine transport
   L-cysteine [cytosol] ⇌ L-cysteine [extracellular space]

80. Glutamine transport
   L-glutamine [cytosol] ⇌ L-glutamine [extracellular space]

81. Glycine transport
   Glycine [cytosol] ⇌ Glycine [extracellular space]

82. Tyrosine transport
   L-tyrosine [cytosol] ⇌ L-tyrosine [extracellular space]

83. Peptides transport
   Peptide [cytosol] ⇌ Peptide [extracellular space]

84. Glycogenin transport
   glycogenin [cytosol] ⇌ glycogenin [extracellular space]

85. transport formate
   Formate [cytosol] ⇌ Formate [extracellular space]

86. transport gthrd
   Reduced glutathione [cytosol] ⇌ Reduced glutathione [extracellular space]

87. choline, sodium cotransport
   Choline [extracellular space] + Sodium [extracellular space] ⇌ Choline [cytosol] + Sodium [cytosol]
   Genes: C48D1.3
   Evidence: PMID 11027560, 11068039, 12675135

88. Choline transport
   Choline [cytosol] ⇌ Choline [extracellular space]
   Genes: C48D1.3
   Note: LOCUS:_C48D1.3

89. GSNt2r
   H+ [extracellular space] + Guanosine [extracellular space] ⇌ H+ [cytosol] + Guanosine [cytosol]
   Genes: F52H2.4 or ZK822.5

90. Guanosine transport
   Guanosine [cytosol] ⇌ Guanosine [extracellular space]

91. ILEB0AT2tc
   L-isoleucine [extracellular space] + Sodium [extracellular space] ⇌ L-isoleucine [cytosol] + Sodium [cytosol]
   Genes: C14F11.1 or C44E4.3

92. Isoleucine transport
   L-isoleucine [cytosol] ⇌ L-isoleucine [extracellular space]

93. LEUB0AT2tc
   L-leucine [extracellular space] + Sodium [extracellular space] ⇌ L-leucine [cytosol] + Sodium [cytosol]
   Genes: C14F11.1 or C44E4.3

94. Leucine transport
   L-leucine [cytosol] ⇌ L-leucine [extracellular space]

95. METB0AT2tc
   L-methionine [extracellular space] + Sodium [extracellular space] ⇌ L-methionine [cytosol] + Sodium [cytosol]
   Genes: C14F11.1 or C44E4.3 or M01G5.5

96. Methionine transport
   L-methionine [cytosol] ⇌ L-methionine [extracellular space]

97. PROB0AT2tc
   L-proline [extracellular space] + Sodium [extracellular space] ⇌ L-proline [cytosol] + Sodium [cytosol]
   Genes: C14F11.1 or C44E4.3

98. Proline transport
   L-proline [cytosol] ⇌ L-proline [extracellular space]

99. URIt2r
   H+ [extracellular space] + Uridine [extracellular space] ⇌ H+ [cytosol] + Uridine [cytosol]
   Genes: F52H2.4 or ZK822.5

100. Uridine transport
   Uridine [cytosol] ⇌ Uridine [extracellular space]

101. VALB0AT2tc
   L-valine [extracellular space] + Sodium [extracellular space] ⇌ L-valine [cytosol] + Sodium [cytosol]
   Genes: C14F11.1 or C44E4.3

102. Valine transport
   L-valine [cytosol] ⇌ L-valine [extracellular space]

103. Serine/Lysine Na-dependent exchange (Ser in)
   L-lysine [cytosol] + L-serine [extracellular space] + Sodium [extracellular space] → L-serine [cytosol] + L-lysine [extracellular space] + Sodium [cytosol]
   Genes: (F27C8.1 and F07C3.7) or (F27C8.1 and F52H2.2)
   Evidence: PMID 14770310
   Note: NOTES:SAB  see PMID 14770310

104. Serine transport
   L-serine [cytosol] ⇌ L-serine [extracellular space]

105. bicarbonate transport (Na/HCO3 cotransport)
   Bicarbonate [extracellular space] + Sodium [extracellular space] ⇌ Bicarbonate [cytosol] + Sodium [cytosol]
   Genes: F52B5.1
   Evidence: PMID 10993873, 14722772

106. sulfate transport via bicarbonate countertransport
   2 Bicarbonate [cytosol] + Sulfate [extracellular space] → 2 Bicarbonate [extracellular space] + Sulfate [cytosol]
   Genes: F14D12.5
   Evidence: PMID 12759755

107. oxalate transport via bicarbonate countertransport
   2 Bicarbonate [cytosol] + oxalate [extracellular space] → oxalate [cytosol] + 2 Bicarbonate [extracellular space]
   Genes: F14D12.5
   Evidence: PMID 12759755

108. Dopamine reversible transport in via sodium symport (1:2)
   Dopamine [extracellular space] + 2 Sodium [extracellular space] ⇌ Dopamine [cytosol] + 2 Sodium [cytosol]
   Genes: T23G5.5
   Evidence: PMID 12719981

109. Dopamine secretion via secretory vesicle (ATP driven)
   H2O [cytosol] + Dopamine [cytosol] + ATP [cytosol] → Phosphate [cytosol] + H+ [cytosol] + Dopamine [extracellular space] + ADP [cytosol]
   Genes: W01C8.6

Genes: R107.1, F31F6.6, B0285.6, C48D1.3, Y67D8C.10, R05C11.3, F52H2.4, ZK822.5, C01G6.1, M02F4.8, Y69E1A.7, F32A5.5, K02G10.7, C14F11.1, C44E4.3, T27A1.5, Y43F4B.7, H32K16.1, Y38H6C.17, C44B7.6, F59B2.2, D1009.1, F28D1.9, M01G5.5, Y49E10.20, C03F11.3, Y76A2B.6, F20B6.3, F27E11.2, F27E11.1, C12D12.2, W03G1.1, R09B5.11, H17B01.1, C49F8.2, F35C12.2, Y32F6B.2, K08E5.2, F27C8.1, F07C3.7, F52H2.2, F52B5.1, B0495.4, T03F7.1, C10G8.5, Y113G7A.4, Y37A1C.1, H16O14.1, F56F4.5, ZK563.2, F23F1.6, B0454.6, C50D2.2, T23G5.5, F14D12.5, W01C8.6, C48A7.2, F09G2.3, B0222.3, B0222.2, F56D2.2, F56D2.5, F08F3.3, B0240.1, C06H2.4, ZK512.6

Subsystem: Transport Extracellular